One subsystem of SRR9275015.asm1 (Gibbons-Lab/2021_microbiome_course_data), a genome-scale metabolic model of an organism or community that the file does not name: 3 reactions and 1 gene.
The model file names no subsystems; reactions are grouped by the subsystem or pathway that their identifiers have in BiGG, VMH, KEGG or MetaCyc, so a group may be only a fragment of its pathway.

- 2-Methylprop-2-enoyl-CoA + H2O + H+ ⇌ S 3 Hydroxyisobutyryl CoA C25H38N7O18P3S in the cytosol. Enoyl CoA hydratase  bacterial (EC 4.2.1.17), no gene assigned.
- 3-Hydroxy-2-methylpropanoate + Nicotinamide adenine dinucleotide → H+ + S Methylmalonate semialdehyde + Nicotinamide adenine dinucleotide - reduced in the cytosol. 3 hydroxyacyl CoA dehydrogenase, no gene assigned.
- Acetyl-CoA + 17 H+ + 6 Malonyl CoA + 12 Nicotinamide adenine dinucleotide phosphate - reduced → 6 CO2 + 7 Coenzyme A + 5 H2O + 12 Nicotinamide adenine dinucleotide phosphate + Tetradecanoate (n-C14:0) in the cytosol. B-ketoacyl synthetase (n-C14:0) (EC 2.3.1.41), encoded by k141_66_157.

Subsystem: Lipids